Histidine metabolism in an organism or community that the file does not name
Subsystem of gapfilled_cpd15500_c0 (C-CoMP-STC/GEM-mit1002), a genome-scale metabolic model of an organism or community that the file does not name. It holds 18 reactions and 14 genes.
The model file names no subsystems; reactions are grouped by the subsystem or pathway that their identifiers have in BiGG, VMH, KEGG or MetaCyc, so a group may be only a fragment of its pathway.

1. 5-Amino-2-oxopentanoate:2-oxoglutarate aminotransferase (rxn02320_c0), EC 2.6.1.9
   2-Oxoglutarate + L-histidinol-phosphate <-> L-Glutamate + imidazole acetol-phosphate  (cytosol)
   Genes: 2548

2. N-Formimino-L-glutamate formiminohydrolase (rxn01639_c0), EC 3.5.3.8
   L-Glutamate + Formamide -> H2O + N-Formimino-L-glutamate  (cytosol)
   Genes: 878

3. N-Formimino-L-glutamate iminohydrolase (rxn01640_c0), EC 3.5.3.13
   H2O + N-Formimino-L-glutamate <-> NH3 + N-Formyl-L-glutamate  (cytosol)

4. N-Formyl-L-glutamate amidohydrolase (rxn00375_c0), EC 3.5.1.68
   H2O + N-Formyl-L-glutamate <-> L-Glutamate + Formate  (cytosol)

5. 5-Formiminotetrahydrofolate:L-glutamate N-formiminotransferase (rxn01641_c0), EC 2.1.2.5
   L-Glutamate + 5-Formiminotetrahydrofolate <-> Tetrahydrofolate + N-Formimino-L-glutamate  (cytosol)

6. 1-(5-phospho-D-ribosyl)-ATP:diphosphate phospho-alpha-D-ribosyl-transferase (rxn00789_c0), EC 2.4.2.17
   ATP + PRPP -> PPi + H+ + Phosphoribosyl-ATP  (cytosol)
   Genes: 2546

7. Phosphoribosyl-ATP pyrophosphohydrolase (rxn02834_c0), EC 3.6.1.31
   H2O + Phosphoribosyl-ATP -> PPi + 2 H+ + Phosphoribosyl-AMP  (cytosol)
   Genes: 2553

8. 1-(5-phospho-D-ribosyl)-AMP 1,6-hydrolase (rxn02835_c0), EC 3.5.4.19
   H2O + Phosphoribosyl-AMP <-> phosphoribosylformiminoaicar-phosphate  (cytosol)
   Genes: 2553

9. N-(5'-Phospho-D-ribosylformimino)-5-amino-1- (5''-phospho-D-ribosyl)-4-imidazolecarboxamide ketol-isomerase (rxn03175_c0), EC 5.3.1.16
   H+ + phosphoribosylformiminoaicar-phosphate <-> phosphoribulosylformimino-AICAR-phosphate  (cytosol)
   Genes: 2551

10. Imidazole-glycerol-3-phosphate synthase (rxn03135_c0), EC 2.4.2.-, 4.1.3.-, 4.3.2.10
   L-Glutamine + phosphoribulosylformimino-AICAR-phosphate -> L-Glutamate + 2 H+ + D-erythro-imidazol-glycerol-phosphate + AICAR  (cytosol)
   Genes: 2550 or 2552

11. D-erythro-1-(Imidazol-4-yl)glycerol 3-phosphate hydro-lyase (rxn02473_c0), EC 4.2.1.19
   D-erythro-imidazol-glycerol-phosphate -> H2O + imidazole acetol-phosphate  (cytosol)
   Genes: 2549

12. L-Histidinol-phosphate phosphohydrolase (rxn02160_c0), EC 3.1.3.15
   H2O + L-histidinol-phosphate -> Phosphate + L-Histidinol  (cytosol)
   Genes: 2549

13. L-Histidinol:NAD+ oxidoreductase (rxn02159_c0), EC 1.1.1.23
   NAD + L-Histidinol <-> NADH + H+ + L-Histidinal  (cytosol)
   Genes: 2547

14. L-Histidinal:NAD+ oxidoreductase (rxn00863_c0), EC 1.1.1.23
   H2O + NAD + L-Histidinal -> NADH + 2 H+ + L-Histidine  (cytosol)
   Genes: 2547

15. L-histidine ammonia-lyase (urocanate-forming) (rxn00867_c0), EC 4.3.1.3
   L-Histidine -> NH3 + Urocanate  (cytosol)
   Genes: 882

16. 4,5-Dihydro-4-oxo-5-imidazolepropanoate hydro-lyase (rxn02085_c0), EC 4.2.1.49
   H+ + 4-Imidazolone-5-propanoate <-> H2O + Urocanate  (cytosol)
   Genes: 881

17. 4-imidazolone-5-propanoate amidohydrolase (rxn01642_c0), EC 3.5.2.7
   H2O + H+ + 4-Imidazolone-5-propanoate -> N-Formimino-L-glutamate  (cytosol)
   Genes: 879

18. Imidazole acetaldehyde:NAD+ oxidoreductase (rxn02853_c0), EC 1.2.1.3
   H2O + NAD + Imidazole acetaldehyde -> NADH + 2 H+ + 4-Imidazoleacetate  (cytosol)
   Genes: 517 or 3212

Genes: 2548, 882, 2546, 2549, 2547, 2553, 2551, 879, 2550, 2552, 517, 3212, 878, 881